One subsystem of Saccharomyces cerevisiae_ActSeekN-M-2459.900716071449 (SandraCastilloPriego/CarveFungi), a genome-scale metabolic model of Saccharomyces cerevisiae: 50 reactions and 47 genes.
The model file names no subsystems; reactions are grouped by the subsystem or pathway that their identifiers have in BiGG, VMH, KEGG or MetaCyc, so a group may be only a fragment of its pathway.

- 2'-deoxyguanosine + phosphate -> 2-deoxy-alpha-D-ribose 1-phosphate(2-) + guanine in the cytosol. Deoxyguanosine:orthophosphate ribosyltransferase (2.4.2.1|2.4.2.4), encoded by NP_013310.1. KEGG R01969.
- guanine + 5-O-phosphonato-alpha-D-ribofuranosyl diphosphate(5-) -> GMP(2-) + diphosphate(3-) in the cytosol. GMP:diphosphate 5-phospho-D-ribosyltransferase (2.4.2.7|2.4.2.8|2.4.2.22), encoded by NP_012667.1 or NP_010687.3 or NP_013690.1. KEGG R01229.
- ATP(4-) + GMP(2-) -> ADP(3-) + GDP(3-) in the cytosol. ATP:GMP phosphotransferase (2.7.4.8), encoded by NP_010742.1. KEGG R00332.
- ADP(3-) + 2 H+ + reduced thioredoxin -> dADP(3-) + H2O + oxidized thioredoxin in the cytosol. 2'-Deoxyadenosine 5'-diphosphate:oxidized-thioredoxin 2'-oxidoreductase (1.17.4.1), encoded by NP_012508.1 or NP_012198.3 or NP_010993.1 or NP_011696.3. KEGG R02017.
- dADP(3-) + H+ + phosphonatoenolpyruvate -> dATP(4-) + pyruvate in the cytosol. dATP:pyruvate 2-O-phosphotransferase (2.7.1.40), encoded by NP_009362.1 or NP_014992.3. KEGG R01138.
- ATP(4-) + dADP(3-) -> ADP(3-) + dATP(4-) in the cytosol. ATP:dADP phosphotransferase (2.7.4.6), encoded by NP_012856.1. KEGG R01137.
- ADP(3-) [cytosol] + ATP(4-) [mitochondrion] + H+ [mitochondrion] -> ADP(3-) [mitochondrion] + ATP(4-) [cytosol] + H+ [mitochondrion]. ATP:ADP phosphotransferase (2.7.4.6), encoded by NP_012856.1. KEGG R00124.
- 5'-adenylyl sulfate(2-) + ATP(4-) -> ADP(3-) + H+ + 3'-phosphonato-5'-adenylyl sulfate(4-) in the cytosol. ATP:adenylylsulfate 3'-phosphotransferase (2.7.1.25), encoded by NP_013010.3 or NP_012925.3 or NP_014719.1. KEGG R00509.
- ADP(3-) + H2O -> AMP(2-) + H+ + phosphate in the cytosol. ADP phosphohydrolase (3.6.1.5), no gene assigned. KEGG R00122.
- AMP(2-) + ATP(4-) -> 2 ADP(3-) in the cytosol. ATP:AMP phosphotransferase (2.7.4.3), encoded by NP_010115.1 or NP_010512.1. KEGG R00127.
- AMP(2-) + H+ + H2O -> ammonium + IMP(2-) in the cytosol. AMP aminohydrolase (3.5.4.6|3.5.4.17), encoded by NP_013677.1. KEGG R00181.
- H2O + IMP(2-) + NAD(1-) -> H+ + NADH(2-) + 5'-xanthylate(2-) in the cytosol. IMP:NAD+ oxidoreductase (1.1.1.205), encoded by NP_013656.1 or NP_013536.3 or NP_011476.1 or NP_012088.3. KEGG R01130.
- H2O + 5'-xanthylate(2-) -> phosphate + xanthosine in the cytosol. xanthosine 5'-phosphate phosphohydrolase (3.1.3.5), encoded by NP_009652.2. KEGG R02719.
- ATP(4-) + ammonium + 5'-xanthylate(2-) -> AMP(2-) + GMP(2-) + 2 H+ + diphosphate(3-) in the cytosol. Xanthosine-5'-phosphate:ammonia ligase (AMP-forming) (6.3.5.2), encoded by NP_013944.1. KEGG R01230.
- N(6)-(1,2-dicarboxylatoethyl)-AMP(4-) <-> AMP(2-) + fumarate(2-) in the cytosol. N6-(1.2-dicarboxyethyl)AMP AMP-lyase (fumarate-forming) (4.3.2.2), encoded by NP_013463.1. KEGG R01083.
- (S)-2-[5-Amino-1-(5-phospho-D-ribosyl)imidazole-4-carboxamido]succinate <-> 5-amino-1-(5-phospho-D-ribosyl)imidazole-4-carboxamide(2-) + fumarate(2-) in the cytosol. 1-(5'-Phosphoribosyl)-5-amino-4-(N-succinocarboxamide)-imidazole AMP-lyase (4.3.2.2), encoded by NP_013463.1. KEGG R04559.
- 10-formyltetrahydrofolate(2-) + 5-amino-1-(5-phospho-D-ribosyl)imidazole-4-carboxamide(2-) <-> 5-formamido-1-(5-phospho-D-ribosyl)imidazole-4-carboxamide(2-) + (6S)-5,6,7,8-tetrahydrofolate in the cytosol. 10-Formyltetrahydrofolate:5'-phosphoribosyl-5-amino-4-imidazolecarboxamide formyltransferase (2.1.2.3), encoded by NP_013839.1 or NP_013128.1. KEGG R04560.
- 5-formamido-1-(5-phospho-D-ribosyl)imidazole-4-carboxamide(2-) <-> H2O + IMP(2-) in the cytosol. IMP 1,2-hydrolase (decyclizing) (2.1.2.3|3.5.4.10), no gene assigned. KEGG R01127.
- H2O + IMP(2-) -> inosine + phosphate in the cytosol. inosine 5'-monophosphate phosphohydrolase (3.1.3.5) (EC 3.1.3.99), encoded by NP_014798.3 or NP_009652.2. KEGG R01126.
- L-aspartate + GTP(4-) + IMP(2-) -> N(6)-(1,2-dicarboxylatoethyl)-AMP(4-) + GDP(3-) + 2 H+ + phosphate in the cytosol. IMP:L-aspartate ligase (GDP-forming) (6.3.4.4), encoded by NP_014179.1. KEGG R01135.
- GDP(3-) + 2 H+ + reduced thioredoxin -> dGDP(3-) + H2O + oxidized thioredoxin in the cytosol. 2'-Deoxyguanosine 5'-diphosphate:oxidized-thioredoxin 2'-oxidoreductase (1.17.4.1), encoded by NP_012508.1 or NP_012198.3 or NP_010993.1 or NP_011696.3. KEGG R02019.
- dGDP(3-) + H+ + phosphonatoenolpyruvate -> dGTP(4-) + pyruvate in the cytosol. dGTP:pyruvate 2-O-phosphotransferase (2.7.1.40), encoded by NP_009362.1 or NP_014992.3. KEGG R01858.
- dGTP(4-) + H2O -> dGMP(2-) + H+ + diphosphate(3-) in the cytosol. 2'-Deoxyguanosine 5'-triphosphate diphosphohydrolase (3.6.1.9|3.6.1.19), encoded by NP_009955.2 or NP_012603.1 or NP_010900.1 or NP_013069.1 or NP_014754.3 or NP_012473.1. KEGG R01855.
- ATP(4-) + dGMP(2-) -> ADP(3-) + dGDP(3-) in the cytosol. ATP:dGMP phosphotransferase (2.7.4.8|2.7.4.12), encoded by NP_010742.1. KEGG R02090.
- ATP(4-) + dGDP(3-) -> ADP(3-) + dGTP(4-) in the cytosol. ATP:dGDP phosphotransferase (2.7.4.6), encoded by NP_012856.1. KEGG R01857.
- dGDP(3-) + H2O -> dGMP(2-) + H+ + phosphate in the cytosol. GDP phosphohydrolase (3.6.1.5|3.6.1.6|3.6.1.42), encoded by NP_010872.1. KEGG R00328.
- ATP(4-) + H+ + sulfate <-> 5'-adenylyl sulfate(2-) + diphosphate(3-) in the cytosol. ATP:sulfate adenylyltransferase (2.7.7.4), encoded by NP_012543.3 or NP_010457.3. KEGG R00529.
- 5'-adenylyl sulfate(2-) + ATP(4-) -> P(1),P(4)-bis(5'-adenosyl) tetraphosphate(4-) + sulfate in the cytosol. APS:ATP adenylyltransferase (2.7.7.53), encoded by NP_010819.1. KEGG R01618.
- P(1),P(4)-bis(5'-adenosyl) tetraphosphate(4-) + phosphate -> ADP(3-) + ATP(4-) + H+ in the cytosol. ADP:ATP adenylyltransferase (2.7.7.53), encoded by NP_010819.1. KEGG R00126.
- ATP(4-) + dAMP(2-) -> ADP(3-) + dADP(3-) in the cytosol. ATP:dAMP phosphotransferase (2.7.4.3|2.7.4.11), encoded by NP_010115.1 or NP_010512.1. KEGG R01547.
- ATP(4-) + GDP(3-) -> ADP(3-) + GTP(4-) in the cytosol. ATP:GDP phosphotransferase (2.7.4.6), encoded by NP_012856.1. KEGG R00330.
- ATP(4-) + IDP(3-) -> ADP(3-) + ITP(4-) in the cytosol. ATP:IDP phosphotransferase (2.7.4.6), encoded by NP_012856.1. KEGG R00722.
- H2O + ITP(4-) -> H+ + IDP(3-) + phosphate in the cytosol. ITP phosphohydrolase (3.6.1.5), no gene assigned. KEGG R00719.
- 5-amino-1-(5-phosphonato-D-ribosyl)imidazol-3-ium + ATP(4-) + CO2 + H2O -> 5-amino-1-(5-phosphonato-D-ribosyl)imidazolium-4-carboxylate(2-) + ADP(3-) + 2 H+ + phosphate in the cytosol. 1-(5-phospho-D-ribosyl)-5-amino-4-imidazolecarboxylate carboxy-lyase (4.1.1.21), encoded by NP_014771.3. KEGG R04209.
- 5-amino-1-(5-phosphonato-D-ribosyl)imidazol-3-ium + CO2 <-> 5-amino-1-(5-phosphonato-D-ribosyl)imidazolium-4-carboxylate(2-) + H+ in the cytosol. phosphoribosylaminoimidazole carboxylase (4.1.1.21), encoded by NP_014771.3. KEGG R04209.
- 5-amino-1-(5-phosphonato-D-ribosyl)imidazolium-4-carboxylate(2-) + L-aspartate + ATP(4-) -> (S)-2-[5-Amino-1-(5-phospho-D-ribosyl)imidazole-4-carboxamido]succinate + ADP(3-) + 2 H+ + phosphate in the cytosol. 1-(5-Phosphoribosyl)-5-amino-4-carboxyimidazole:L-aspartate ligase (ADP-forming) (6.3.2.6), encoded by NP_009409.1. KEGG R04591.
- ATP(4-) + 2-formamido-N(1)-(5-phospho-D-ribosyl)acetamidine -> ADP(3-) + 5-amino-1-(5-phosphonato-D-ribosyl)imidazol-3-ium + 2 H+ + phosphate in the cytosol. phosphoribosylformylglycinamidine cyclo-ligase (6.3.3.1), encoded by NP_011280.1. KEGG R04208.
- ATP(4-) + glycine zwitterion + 5-phospho-beta-D-ribosylaminium(1-) -> ADP(3-) + N(1)-(5-phospho-D-ribosyl)glycinamide(1-) + H+ + phosphate in the cytosol. 5-Phospho-D-ribosylamine:glycine ligase (ADP-forming) (6.3.4.13), encoded by NP_011280.1. KEGG R04144.
- 10-formyltetrahydrofolate(2-) + N(1)-(5-phospho-D-ribosyl)glycinamide(1-) -> N(2)-formyl-N(1)-(5-phospho-D-ribosyl)glycinamide(2-) + H+ + (6S)-5,6,7,8-tetrahydrofolate in the cytosol. 10-formyltetrahydrofolate:5'-phosphoribosylglycinamide formyltransferase (2.1.2.2), encoded by NP_010696.3. KEGG R04325.
- ATP(4-) + N(2)-formyl-N(1)-(5-phospho-D-ribosyl)glycinamide(2-) + L-glutamine zwitterion + H2O -> ADP(3-) + 2-formamido-N(1)-(5-phospho-D-ribosyl)acetamidine + L-glutamate + phosphate in the cytosol. 5'-Phosphoribosylformylglycinamide:L-glutamine amido-ligase (ADP-forming) (6.3.5.3), encoded by NP_011575.1. KEGG R04463.
- ATP(4-) + L-glutamine zwitterion + H2O + 5'-xanthylate(2-) -> AMP(2-) + L-glutamate + GMP(2-) + 2 H+ + diphosphate(3-) in the cytosol. Xanthosine-5'-phosphate:L-glutamine amido-ligase (AMP-forming) (6.3.5.2), encoded by NP_013944.1. KEGG R01231.
- P(1),P(4)-bis(5'-adenosyl) tetraphosphate(4-) + H2O -> 2 ADP(3-) + 2 H+ in the cytosol. P1.P4-bis(5'-adenosyl)-tetraphosphate nucleotidebisphosphohydrolase (3.6.1.41) (EC 3.6.1.29), no gene assigned. KEGG R00125.
- GDP(3-) + H+ + phosphonatoenolpyruvate -> GTP(4-) + pyruvate in the cytosol. GTP:pyruvate 2-O-phosphotransferase (2.7.1.40), encoded by NP_009362.1 or NP_014992.3. KEGG R00430.
- guanine + H2O + H+ -> ammonium + 9H-xanthine in the cytosol. Guanine aminohydrolase (3.5.4.3), encoded by NP_010043.1. KEGG R01676.
- L-glutamine zwitterion + H2O + 5-O-phosphonato-alpha-D-ribofuranosyl diphosphate(5-) -> L-glutamate + diphosphate(3-) + 5-phospho-beta-D-ribosylaminium(1-) in the cytosol. 5-phosphoribosylamine:diphosphate phospho-D-ribosyltransferase (glutamate-amidating) (2.4.2.14), encoded by NP_014029.1. KEGG R01072.
- adenine + 5-O-phosphonato-alpha-D-ribofuranosyl diphosphate(5-) -> AMP(2-) + diphosphate(3-) in the cytosol. AMP:diphosphate phospho-D-ribosyltransferase (2.4.2.7|2.4.2.8), encoded by NP_012667.1 or NP_010687.3 or NP_013690.1. KEGG R00190.
- AMP(2-) + ATP(4-) -> 2 ADP(3-) in the mitochondrion. ATP:AMP phosphotransferase (2.7.4.3), no gene assigned. KEGG R00127.
- ATP(4-) + GDP(3-) -> ADP(3-) + GTP(4-) in the mitochondrion. ATP:GDP phosphotransferase (2.7.4.6), no gene assigned. KEGG R00330.
- adenine + H2O + H+ -> hypoxanthine + ammonium in the cytosol. Adenine aminohydrolase (3.5.4.2), encoded by NP_014258.1. KEGG R01244.
- hypoxanthine + 5-O-phosphonato-alpha-D-ribofuranosyl diphosphate(5-) -> IMP(2-) + diphosphate(3-) in the cytosol. IMP:diphosphate phospho-D-ribosyltransferase (2.4.2.8), encoded by NP_012667.1 or NP_010687.3. KEGG R01132.

Genes: NP_013656.1, NP_013536.3, NP_011476.1, NP_012088.3, NP_012508.1, NP_012198.3, NP_010993.1, NP_011696.3, NP_010696.3, NP_013839.1, NP_013128.1, NP_013310.1, NP_014029.1, NP_012667.1, NP_010687.3, NP_013690.1, NP_013010.3, NP_012925.3, NP_014719.1, NP_009362.1, NP_014992.3, NP_010115.1, NP_010512.1, NP_012856.1, NP_010742.1, NP_012543.3, NP_010457.3, NP_010819.1, NP_009652.2, NP_014798.3, NP_014258.1, NP_010043.1, NP_013677.1, NP_009955.2, NP_012603.1, NP_010900.1, NP_013069.1, NP_014754.3, NP_012473.1, NP_010872.1, NP_014771.3, NP_013463.1, NP_009409.1, NP_011280.1, NP_014179.1, NP_013944.1, NP_011575.1

Subsystem: Purine metabolism